One subsystem of Path2Models BMID000000141453, a genome-scale metabolic model of Mycobacterium leprae (strain Br4923): 3 reactions and 7 genes.
The model assigns no subsystems; reactions are grouped by the KEGG pathway of their KEGG reaction, so a group may be only a fragment of its pathway. Arrows are two-way because the pipeline did not curate directions.

- H2O + 3-Chloro-2-methyldienelactone ⇌ H(+) + 3-chloro-2-methyl-maleylacetate in the intracellular. dienelactone hydrolase (EC 3.1.1.45), encoded by MLBr_01444. KEGG R09220.
- H2O + 2-chloro-5-methyl-dienelactone ⇌ H(+) + 2-chloro-5-methyl-maleylacetate in the intracellular. dienelactone hydrolase (EC 3.1.1.-, 3.1.1.45), encoded by MLBr_01444. KEGG R09222.
- H2O + (E)-2-benzylidenesuccinyl-CoA(5-) ⇌ 2-carboxymethyl-3-hydroxyphenylpropionyl-CoA in the intracellular. R05599 (EC 4.2.1.-), encoded by MetaCyc_GJP6_124_MONOMER or MetaCyc_GJP6_1263_MONOMER or MetaCyc_GJP6_1760_MONOMER or MetaCyc_GJP6_2162_MONOMER or MetaCyc_GJP6_2455_MONOMER or MetaCyc_GJP6_2553_MONOMER. KEGG R05599.

Subsystem: Toluene degradation